EMBL GEMs Acetanaerobacterium elongatum CGMCC 1 5012: Transport, Outer Membrane
Organism: Acetanaerobacterium elongatum CGMCC 1 5012
6 reactions and 1 gene.
The model file names no subsystems; reactions are grouped by the subsystem or pathway that their identifiers have in BiGG, VMH, KEGG or MetaCyc, so a group may be only a fragment of its pathway.

1. 3-methylbutanoic acid transport via diffusion (extracellular to periplasm) (3MBtex)
   3-Methylbutanoic acid [extracellular space] ⇌ 3-Methylbutanoic acid [periplasm]
   Genes: WP_092639663.1

2. Arsenate transporter (extracellular to periplasm) (ASO4tex)
   Arsenate [extracellular space] ⇌ Arsenate [periplasm]
   Genes: WP_092639663.1

3. Fe-enterobactin transport via ton system (extracellular) (FEENTERtonex)
   Fe-enterobactin [extracellular space] + H+ [periplasm] → H+ [cytosol] + Fe-enterobactin [periplasm]

4. Guanine transport via diffusion (extracellular to periplasm) (GUAtex)
   Guanine [extracellular space] ⇌ Guanine [periplasm]
   Genes: WP_092639663.1

5. 4-hydroxyphenylacetate transport via diffusion (extracellular to periplasm) (HPAtex)
   4-Hydroxyphenylacetate [extracellular space] ⇌ 4-Hydroxyphenylacetate [periplasm]

6. Toluene  outer membrane porin transport (TOLtex)
   Toluene [extracellular space] ⇌ Toluene [periplasm]
   Genes: WP_092639663.1